A KEGG organism pathway
Organism: Rhodospirillum rubrum F11 (Prokaryotes > Bacteria > Alphaproteobacteria > Rhodospirillum)
Projected from a reference pathway through KEGG orthologs, so not all of it need apply to this organism.

Reaction sequence 1
1. UDP => dUDP. dUDP + Thioredoxin disulfide + H2O <=> Thioredoxin + UDP (R02018, EC 1.17.4.1). Catalysed by ribonucleoside-diphosphate reductase alpha chain: F11_12540, F11_16690, F11_07460; ribonucleoside-diphosphate reductase beta chain: nrdF (F11_07465).
2. dUDP <=> dUTP. ATP + dUDP <=> ADP + dUTP (R02331, EC 2.7.4.6). Catalysed by nucleoside-diphosphate kinase: ndk (F11_11175).
3. dUTP => dUMP. dUTP + H2O <=> dUMP + Diphosphate (R02100, EC 3.6.1.23). Catalysed by dUTP diphosphatase: F11_14320.
4. dUMP => dTMP. 5,10-Methylenetetrahydrofolate + dUMP + NADPH + H+ <=> Tetrahydrofolate + dTMP + NADP+ (R06613, EC 2.1.1.148). Catalysed by thymidylate synthase (FAD): F11_14325.
5. dTMP => dTDP. ATP + dTMP <=> ADP + dTDP (R02094, EC 2.7.4.9). Catalysed by dTMP kinase: F11_08775.
6. dTDP <=> dTTP. ATP + dTDP <=> ADP + dTTP (R02093, EC 2.7.4.6). Catalysed by nucleoside-diphosphate kinase: ndk.

Reaction sequence 2
1. UMP <=> UDP. ATP + UMP <=> ADP + UDP (R00158, EC 2.7.4.22). Catalysed by uridylate kinase: F11_08195.
2. UDP <=> UTP. ATP + UDP <=> ADP + UTP (R00156, EC 2.7.4.6). Catalysed by nucleoside-diphosphate kinase: ndk.
3. UTP => CTP. ATP + UTP + Ammonia <=> ADP + Orthophosphate + CTP (R00571, EC 6.3.4.2). Catalysed by CTP synthase: pyrG (F11_09700). Alternatively: ATP + UTP + L-Glutamine + H2O <=> ADP + Orthophosphate + CTP + L-Glutamate (R00573, EC 6.3.4.2). Catalysed by CTP synthase: pyrG.
4. CTP <=> CDP. ATP + CDP <=> ADP + CTP (R00570, EC 2.7.4.6). Catalysed by nucleoside-diphosphate kinase: ndk.

Reaction sequence 3
1. ADP => dADP. dADP + Thioredoxin disulfide + H2O <=> Thioredoxin + ADP (R02017, EC 1.17.4.1). Catalysed by ribonucleoside-diphosphate reductase alpha chain: F11_12540, F11_16690, F11_07460; ribonucleoside-diphosphate reductase beta chain: nrdF.
2. dADP => dATP. ATP + dADP <=> ADP + dATP (R01137, EC 2.7.4.6). Catalysed by nucleoside-diphosphate kinase: ndk.
3. New starting compound: GDP => dGDP. dGDP + Thioredoxin disulfide + H2O <=> GDP + Thioredoxin (R02019, EC 1.17.4.1). Catalysed by ribonucleoside-diphosphate reductase alpha chain: F11_12540, F11_16690, F11_07460; ribonucleoside-diphosphate reductase beta chain: nrdF.
4. dGDP => dGTP. ATP + dGDP <=> ADP + dGTP (R01857, EC 2.7.4.6). Catalysed by nucleoside-diphosphate kinase: ndk.
5. New starting compound: CDP => dCDP. dCDP + Thioredoxin disulfide + H2O <=> Thioredoxin + CDP (R02024, EC 1.17.4.1). Catalysed by ribonucleoside-diphosphate reductase alpha chain: F11_12540, F11_16690, F11_07460; ribonucleoside-diphosphate reductase beta chain: nrdF.
6. dCDP <=> dCTP. ATP + dCDP <=> ADP + dCTP (R02326, EC 2.7.4.6). Catalysed by nucleoside-diphosphate kinase: ndk.
7. New starting compound: UDP => dUDP. Reaction R02018 (F11_12540, F11_16690, F11_07460, nrdF), as in step 1 of reaction sequence 1.
8. dUDP <=> dUTP. Reaction R02331 (ndk), as in step 2 of reaction sequence 1.

Reaction sequence 4
1. L-Glutamine => Carbamoyl phosphate. 2 ATP + L-Glutamine + HCO3- + H2O <=> 2 ADP + Orthophosphate + L-Glutamate + Carbamoyl phosphate (R00575, EC 6.3.5.5). Catalysed by carbamoyl-phosphate synthase large subunit: carB (F11_14795); carbamoyl-phosphate synthase small subunit: F11_14790.
2. Carbamoyl phosphate => N-Carbamoyl-L-aspartate. Carbamoyl phosphate + L-Aspartate <=> Orthophosphate + N-Carbamoyl-L-aspartate (R01397, EC 2.1.3.2). Catalysed by aspartate carbamoyltransferase catalytic subunit: F11_16340.
3. N-Carbamoyl-L-aspartate <=> (S)-Dihydroorotate. (S)-Dihydroorotate + H2O <=> N-Carbamoyl-L-aspartate (R01993, EC 3.5.2.3). Catalysed by dihydroorotase: F11_15050, F11_16345.
4. (S)-Dihydroorotate <=> Orotate. (S)-Dihydroorotate + Quinone <=> Orotate + Hydroquinone (R01868, EC 1.3.5.2). Catalysed by dihydroorotate dehydrogenase: F11_02640.
5. Orotate + 5-Phospho-alpha-D-ribose 1-diphosphate <=> Orotidine 5'-phosphate. Orotidine 5'-phosphate + Diphosphate <=> Orotate + 5-Phospho-alpha-D-ribose 1-diphosphate (R01870, EC 2.4.2.10). Catalysed by orotate phosphoribosyltransferase: pyrE (F11_12880).
6. Orotidine 5'-phosphate => UMP. Orotidine 5'-phosphate <=> UMP + CO2 (R00965, EC 4.1.1.23). Catalysed by orotidine-5'-phosphate decarboxylase: F11_17545.

Further reactions
* Uracil => UMP. UMP + Diphosphate <=> Uracil + 5-Phospho-alpha-D-ribose 1-diphosphate (R00966, EC 2.4.2.9). Catalysed by uracil phosphoribosyltransferase: upp (F11_11600).
* UMP => Uridine. UMP + H2O <=> Uridine + Orthophosphate (R00963, EC 3.1.3.5). Catalysed by 5'/3'-nucleotidase: surE (F11_09105); 5'-nucleotidase / UDP-sugar diphosphatase: F11_12755.
* dUMP => dUDP. ATP + dUMP <=> ADP + dUDP (R02098, EC 2.7.4.9). Catalysed by dTMP kinase: F11_08775.
* dUMP => Deoxyuridine. dUMP + H2O <=> Deoxyuridine + Orthophosphate (R02102, EC 3.1.3.5, 3.1.3.89). Catalysed by 5'/3'-nucleotidase: surE; 5'-nucleotidase: F11_01130; 5'-nucleotidase / UDP-sugar diphosphatase: F11_12755.
* dTMP => Thymidine. dTMP + H2O <=> Thymidine + Orthophosphate (R01569, EC 3.1.3.5, 3.1.3.89). Catalysed by 5'/3'-nucleotidase: surE; 5'-nucleotidase: F11_01130; 5'-nucleotidase / UDP-sugar diphosphatase: F11_12755.
* dTTP => dTMP. dTTP + H2O <=> dTMP + Diphosphate (R11323, EC 3.6.1.9, 3.6.1.-). Catalysed by nucleoside triphosphate diphosphatase: F11_08710; nucleoside triphosphate pyrophosphatase: F11_14205, F11_18495.
* UTP => UMP. UTP + H2O <=> UMP + Diphosphate (R00662, EC 3.6.1.9, 3.6.1.-). Catalysed by nucleoside triphosphate diphosphatase: F11_08710; nucleoside triphosphate pyrophosphatase: F11_14205, F11_18495.
* UTP => dUTP. UTP + Formate <=> dUTP + CO2 + H2O (R11635, EC 1.1.98.6). Catalysed by ribonucleoside-triphosphate reductase (formate): F11_06595.
* CTP => CMP. CTP + H2O <=> CMP + Diphosphate (R00515, EC 3.6.1.9, 3.6.1.-). Catalysed by nucleoside triphosphate diphosphatase: F11_08710; nucleoside triphosphate pyrophosphatase: F11_14205, F11_18495.
* Cytosine => Uracil. Cytosine + H2O <=> Uracil + Ammonia (R00974, EC 3.5.4.1). Catalysed by cytosine/creatinine deaminase: F11_14305.
* CMP => Cytidine. CMP + H2O <=> Cytidine + Orthophosphate (R00511, EC 3.1.3.5). Catalysed by 5'/3'-nucleotidase: surE; 5'-nucleotidase / UDP-sugar diphosphatase: F11_12755.
* CMP <=> CDP. ATP + CMP <=> ADP + CDP (R00512, EC 2.7.4.25). Catalysed by CMP/dCMP kinase: F11_01485.
* dCMP => Deoxycytidine. dCMP + H2O <=> Deoxycytidine + Orthophosphate (R01664, EC 3.1.3.5, 3.1.3.89). Catalysed by 5'/3'-nucleotidase: surE; 5'-nucleotidase: F11_01130; 5'-nucleotidase / UDP-sugar diphosphatase: F11_12755.
* dCMP <=> dCDP. ATP + dCMP <=> ADP + dCDP (R01665, EC 2.7.4.25). Catalysed by CMP/dCMP kinase: F11_01485.
* 2'-Deoxy-5-hydroxymethylcytidine-5'-diphosphate => 2'-Deoxy-5-hydroxymethylcytidine-5'-triphosphate. 2'-Deoxy-5-hydroxymethylcytidine-5'-diphosphate + ATP <=> 2'-Deoxy-5-hydroxymethylcytidine-5'-triphosphate + ADP (R00139, EC 2.7.4.6). Catalysed by nucleoside-diphosphate kinase: ndk.
* dCTP => dUTP. dCTP + H2O <=> dUTP + Ammonia (R02325, EC 3.5.4.13). Catalysed by dCTP deaminase: F11_14335.
* CTP => dCTP. CTP + Formate <=> dCTP + CO2 + H2O (R11636, EC 1.1.98.6). Catalysed by ribonucleoside-triphosphate reductase (formate): F11_06595.
* 5-Methylcytosine => Thymine. 5-Methylcytosine + H2O <=> Thymine + Ammonia (R01411, EC 3.5.4.1). Catalysed by cytosine/creatinine deaminase: F11_14305.
* 2',3'-Cyclic UMP => 3'-UMP. 2',3'-Cyclic UMP + H2O <=> 3'-UMP (R03538, EC 3.1.4.16). Catalysed by 2',3'-cyclic-nucleotide 2'-phosphodiesterase: F11_05590.
* 3'-UMP => Uridine. 3'-UMP + H2O <=> Uridine + Orthophosphate (R01877, EC 3.1.3.6). Catalysed by 5'/3'-nucleotidase: surE.
* 2',3'-Cyclic CMP => 3'-CMP. 2',3'-Cyclic CMP + H2O <=> 3'-CMP (R03929, EC 3.1.4.16). Catalysed by 2',3'-cyclic-nucleotide 2'-phosphodiesterase: F11_05590.
* 3'-CMP => Cytidine. 3'-CMP + H2O <=> Cytidine + Orthophosphate (R02370, EC 3.1.3.6). Catalysed by 5'/3'-nucleotidase: surE.

Name of this pathway: Pyrimidine metabolism - Rhodospirillum rubrum F11
KEGG pathway rrf00240
Class: Metabolism > Nucleotide metabolism

Modules complete in this genome
* Pyrimidine ribonucleotide biosynthesis, UMP => UDP/UTP,CDP/CTP (M00052)
* Deoxyribonucleotide biosynthesis, ADP/GDP/CDP/UDP => dATP/dGTP/dCTP/dUTP (M00053)
* Pyrimidine deoxyribonucleotide biosynthesis, UDP => dTTP (M00938)
